KBase model GCF_000176915.2: Nicotinate and nicotinamide metabolism
Organism: Pseudodesulfovibrio aespoeensis Aspo-2
11 reactions and 11 genes.
The model file names no subsystems; reactions are grouped by the subsystem or pathway that their identifiers have in BiGG, VMH, KEGG or MetaCyc, so a group may be only a fragment of its pathway.

1. Nicotinamide ribonucleotide phosphohydrolase (rxn01670_c0), EC 3.1.3.5
   H2O + Nicotinamide ribonucleotide -> Phosphate + N-Ribosylnicotinamide  (cytosol)
   Genes: DAES_RS12985

2. N-Ribosylnicotinamide:orthophosphate ribosyltransferase (rxn01646_c0), EC 2.4.2.1
   Phosphate + N-Ribosylnicotinamide <-> H+ + Nicotinamide + Ribose 1-phosphate  (cytosol)
   Genes: DAES_RS15355 and DAES_RS10505

3. Nicotinate D-ribonucleoside:orthophosphate ribosyltransferase (rxn01647_c0), EC 2.4.2.1
   Phosphate + Nicotinate D-ribonucleoside <-> H+ + Niacin + Ribose 1-phosphate  (cytosol)
   Genes: DAES_RS15355 and DAES_RS10505

4. ATP:NAD+ 2'-phosphotransferase (rxn00077_c0), EC 2.7.1.23
   ATP + NAD <-> NADP + ADP + H+  (cytosol)
   Genes: DAES_RS10730 and DAES_RS05205

5. L-aspartate:oxygen oxidoreductase (rxn00338_c0), EC 1.4.3.16
   O2 + L-Aspartate -> H2O2 + H+ + Iminoaspartate  (cytosol)
   Genes: DAES_RS11520 and DAES_RS08630

6. glycerone phosphate:iminosuccinate alkyltransferase (cyclizing) (rxn02988_c0), EC 2.5.1.72
   Glycerone-phosphate + Iminoaspartate -> 2 H2O + Phosphate + Quinolinate  (cytosol)
   Genes: DAES_RS08625

7. Nicotinate-nucleotide:pyrophosphate phosphoribosyltransferase (carboxylating) (rxn02402_c0), EC 2.4.2.19
   H+ + PRPP + Quinolinate -> CO2 + PPi + Nicotinate ribonucleotide  (cytosol)
   Genes: DAES_RS08620

8. Nicotinate D-ribonucleotide phosphohydrolase (rxn02400_c0), EC 3.1.3.5
   H2O + Nicotinate ribonucleotide <-> Phosphate + Nicotinate D-ribonucleoside  (cytosol)
   Genes: DAES_RS12985

9. ATP:nicotinamide-nucleotide adenylyltransferase (rxn02155_c0), EC 2.7.7.1, 2.7.7.18
   ATP + Nicotinate ribonucleotide <-> PPi + Deamido-NAD  (cytosol)
   Genes: DAES_RS12470

10. Deamido-NAD+:L-glutamine amido-ligase (AMP-forming) (rxn00190_c0), EC 6.3.5.1
   H2O + ATP + L-Glutamine + Deamido-NAD -> NAD + PPi + AMP + L-Glutamate + 2 H+  (cytosol)
   Genes: DAES_RS16425

11. deamido-NAD+:ammonia ligase (AMP-forming) (rxn00138_c0), EC 6.3.1.5, 6.3.5.1
   ATP + NH3 + Deamido-NAD -> NAD + PPi + AMP + 2 H+  (cytosol)
   Genes: DAES_RS16425

Genes: DAES_RS08625, DAES_RS12985, DAES_RS16425, DAES_RS08620, DAES_RS12470, DAES_RS15355, DAES_RS10505, DAES_RS10730, DAES_RS05205, DAES_RS11520, DAES_RS08630